Biosynthesis of amino acids - Yersinia canariae
KEGG pathway yca01230
Organism: Yersinia canariae (Prokaryotes > Bacteria > Enterobacteria > Yersinia)
Derived from the reference map by orthology, which does not show that the pathway is active here.
Only part of this genome's gene assignments is listed here.
Class: Pathway map

This map presents a modular architecture of the biosynthesis pathways of twenty amino acids, which may be viewed as consisting of the core part and its extensions. The core part is the KEGG module for conversion of three-carbon compounds from glyceraldehyde-3P to pyruvate, together with the pathways around serine and glycine. This KEGG module is the most conserved one in the KEGG MODULE database and is found in almost all the completely sequenced genomes. The extensions are the pathways containing the reaction modules RM001, RM033, RM032, and RM002 for biosynthesis of branched-chain amino acids (left) and basic amino acids (bottom), and the pathways for biosynthesis of histidine and aromatic amino acids (top right). It is interesting to note that the so-called essential amino acids that cannot be synthesized in human and other organisms generally appear in these extensions. Furthermore, the bottom extension of basic amino acids appears to be most divergent containing multiple pathways for lysine biosynthesis and multiple gene sets for arginine biosynthesis.

Lysine biosynthesis, succinyl-DAP pathway, aspartate => lysine (module M00016, complete in this genome)
1. L-Aspartate => 4-Phospho-L-aspartate. ATP + L-Aspartate <=> ADP + 4-Phospho-L-aspartate (R00480, EC 2.7.2.4). Catalysed by aspartate kinase: lysC (F0T03_19930); bifunctional aspartokinase / homoserine dehydrogenase 1: thrA (F0T03_03590).
2. 4-Phospho-L-aspartate => L-Aspartate 4-semialdehyde. L-Aspartate 4-semialdehyde + Orthophosphate + NADP+ <=> 4-Phospho-L-aspartate + NADPH + H+ (R02291, EC 1.2.1.11). Catalysed by aspartate-semialdehyde dehydrogenase: asd (F0T03_20900).
3. L-Aspartate 4-semialdehyde => (2S,4S)-4-Hydroxy-2,3,4,5-tetrahydrodipicolinate. L-Aspartate 4-semialdehyde + Pyruvate <=> (2S,4S)-4-Hydroxy-2,3,4,5-tetrahydrodipicolinate + H2O (R10147, EC 4.3.3.7). Catalysed by 4-hydroxy-tetrahydrodipicolinate synthase: dapA (F0T03_06125).
4. (2S,4S)-4-Hydroxy-2,3,4,5-tetrahydrodipicolinate => 2,3,4,5-Tetrahydrodipicolinate. 2,3,4,5-Tetrahydrodipicolinate + NAD+ + H2O <=> (2S,4S)-4-Hydroxy-2,3,4,5-tetrahydrodipicolinate + NADH + H+ (R04198, EC 1.17.1.8). Catalysed by 4-hydroxy-tetrahydrodipicolinate reductase: dapB (F0T03_03700). Alternatively: 2,3,4,5-Tetrahydrodipicolinate + NADP+ + H2O <=> (2S,4S)-4-Hydroxy-2,3,4,5-tetrahydrodipicolinate + NADPH + H+ (R04199, EC 1.17.1.8). Catalysed by 4-hydroxy-tetrahydrodipicolinate reductase: dapB.
5. 2,3,4,5-Tetrahydrodipicolinate => N-Succinyl-2-L-amino-6-oxoheptanedioate. Succinyl-CoA + 2,3,4,5-Tetrahydrodipicolinate + H2O <=> CoA + N-Succinyl-2-L-amino-6-oxoheptanedioate (R04365, EC 2.3.1.117). Catalysed by 2,3,4,5-tetrahydropyridine-2,6-dicarboxylate N-succinyltransferase: dapD (F0T03_17060).
6. N-Succinyl-2-L-amino-6-oxoheptanedioate => N-Succinyl-LL-2,6-diaminoheptanedioate. N-Succinyl-LL-2,6-diaminoheptanedioate + 2-Oxoglutarate <=> N-Succinyl-2-L-amino-6-oxoheptanedioate + L-Glutamate (R04475, EC 2.6.1.17). Catalysed by acetylornithine/N-succinyldiaminopimelate aminotransferase: F0T03_20595.
7. N-Succinyl-LL-2,6-diaminoheptanedioate => LL-2,6-Diaminoheptanedioate. N-Succinyl-LL-2,6-diaminoheptanedioate + H2O <=> Succinate + LL-2,6-Diaminoheptanedioate (R02734, EC 3.5.1.18). Catalysed by succinyl-diaminopimelate desuccinylase: dapE (F0T03_06170).
8. LL-2,6-Diaminoheptanedioate <=> meso-2,6-Diaminoheptanedioate (R02735, EC 5.1.1.7). Catalysed by diaminopimelate epimerase: dapF (F0T03_00990).
9. meso-2,6-Diaminoheptanedioate => L-Lysine. meso-2,6-Diaminoheptanedioate <=> L-Lysine + CO2 (R00451, EC 4.1.1.20). Catalysed by diaminopimelate decarboxylase: lysA (F0T03_17270).

Methionine biosynthesis, aspartate => homoserine => methionine (module M00017, complete in this genome)
1. L-Aspartate => 4-Phospho-L-aspartate. Reaction R00480 (lysC, thrA), as in step 1 of module M00016.
2. 4-Phospho-L-aspartate => L-Aspartate 4-semialdehyde. Reaction R02291 (asd), as in step 2 of module M00016.
3. L-Aspartate 4-semialdehyde => L-Homoserine. L-Homoserine + NAD+ <=> L-Aspartate 4-semialdehyde + NADH + H+ (R01773, EC 1.1.1.3). Catalysed by bifunctional aspartokinase / homoserine dehydrogenase 1: thrA. Alternatively: L-Homoserine + NADP+ <=> L-Aspartate 4-semialdehyde + NADPH + H+ (R01775, EC 1.1.1.3). Catalysed by bifunctional aspartokinase / homoserine dehydrogenase 1: thrA.
4. L-Homoserine => O-Succinyl-L-homoserine. Succinyl-CoA + L-Homoserine <=> CoA + O-Succinyl-L-homoserine (R01777, EC 2.3.1.46). Catalysed by homoserine O-succinyltransferase/O-acetyltransferase: metA (F0T03_19995).
5. O-Succinyl-L-homoserine => L-Cystathionine. O-Succinyl-L-homoserine + L-Cysteine <=> L-Cystathionine + Succinate (R03260, EC 2.5.1.48). Catalysed by cystathionine gamma-synthase: metB (F0T03_00570).
6. From the product of step 3: L-Homoserine => O-Phospho-L-homoserine. ATP + L-Homoserine <=> ADP + O-Phospho-L-homoserine (R01771, EC 2.7.1.39). Catalysed by homoserine kinase: thrB (F0T03_03595).
7. O-Phospho-L-homoserine => L-Cystathionine. Reaction R13363.
8. L-Cystathionine => L-Homocysteine. L-Cystathionine + H2O <=> L-Homocysteine + Ammonia + Pyruvate (R01286, EC 4.4.1.13). Catalysed by cysteine-S-conjugate beta-lyase: metC (F0T03_18655); cysteine-S-conjugate beta-lyase: F0T03_10955.
9. L-Homocysteine => L-Methionine. 5-Methyltetrahydrofolate + L-Homocysteine <=> Tetrahydrofolate + L-Methionine (R00946, EC 2.1.1.13). Catalysed by 5-methyltetrahydrofolate--homocysteine methyltransferase: metH (F0T03_19940). Alternatively: 5-Methyltetrahydropteroyltri-L-glutamate + L-Homocysteine <=> Tetrahydropteroyltri-L-glutamate + L-Methionine (R04405, EC 2.1.1.14). Catalysed by 5-methyltetrahydropteroyltriglutamate--homocysteine methyltransferase: metE (F0T03_01270).

Valine/isoleucine biosynthesis, pyruvate => valine / 2-oxobutanoate => isoleucine (module M00019, complete in this genome)
1. Pyruvate => (S)-2-Acetolactate. (S)-2-Acetolactate + CO2 <=> 2 Pyruvate (R00226, EC 2.2.1.6). Catalysed by acetolactate synthase I/II/III large subunit: F0T03_00770, ilvI (F0T03_03885), ilvB (F0T03_10755), alsS (F0T03_20895); acetolactate synthase I/III small subunit: ilvN (F0T03_03890), ilvN (F0T03_10750); acetolactate synthase II small subunit: ilvM (F0T03_00775).
2. (S)-2-Acetolactate <=> 3-Hydroxy-3-methyl-2-oxobutanoic acid (R05071, EC 1.1.1.86). Catalysed by ketol-acid reductoisomerase: ilvC (F0T03_00800).
3. 3-Hydroxy-3-methyl-2-oxobutanoic acid => (R)-2,3-Dihydroxy-3-methylbutanoate. (R)-2,3-Dihydroxy-3-methylbutanoate + NADP+ <=> 3-Hydroxy-3-methyl-2-oxobutanoic acid + NADPH + H+ (R04440, EC 1.1.1.86). Catalysed by ketol-acid reductoisomerase: ilvC.
- Alternative to steps 2-3: (S)-2-Acetolactate => (R)-2,3-Dihydroxy-3-methylbutanoate. (R)-2,3-Dihydroxy-3-methylbutanoate + NADP+ <=> (S)-2-Acetolactate + NADPH + H+ (R04439, EC 1.1.1.86). Catalysed by ketol-acid reductoisomerase: ilvC.
4. (R)-2,3-Dihydroxy-3-methylbutanoate => 3-Methyl-2-oxobutanoic acid. (R)-2,3-Dihydroxy-3-methylbutanoate <=> 3-Methyl-2-oxobutanoic acid + H2O (R04441, EC 4.2.1.9). Catalysed by dihydroxy-acid dehydratase: ilvD (F0T03_00785).
5. 3-Methyl-2-oxobutanoic acid <=> L-Valine. Reaction R01214.
6. New starting compound: 2-Oxobutanoate => (S)-2-Aceto-2-hydroxybutanoate. Pyruvate + 2-Oxobutanoate <=> (S)-2-Aceto-2-hydroxybutanoate + CO2 (R08648, EC 2.2.1.6). Catalysed by acetolactate synthase I/II/III large subunit: F0T03_00770, ilvI, ilvB, alsS; acetolactate synthase I/III small subunit: ilvN; acetolactate synthase II small subunit: ilvM.
7. (S)-2-Aceto-2-hydroxybutanoate <=> (R)-3-Hydroxy-3-methyl-2-oxopentanoate (R05069, EC 1.1.1.86). Catalysed by ketol-acid reductoisomerase: ilvC.
8. (R)-3-Hydroxy-3-methyl-2-oxopentanoate => (R)-2,3-Dihydroxy-3-methylpentanoate. (R)-2,3-Dihydroxy-3-methylpentanoate + NADP+ <=> (R)-3-Hydroxy-3-methyl-2-oxopentanoate + NADPH + H+ (R05068, EC 1.1.1.86). Catalysed by ketol-acid reductoisomerase: ilvC.
9. (R)-2,3-Dihydroxy-3-methylpentanoate => (S)-3-Methyl-2-oxopentanoic acid. (R)-2,3-Dihydroxy-3-methylpentanoate <=> (S)-3-Methyl-2-oxopentanoic acid + H2O (R05070, EC 4.2.1.9). Catalysed by dihydroxy-acid dehydratase: ilvD.
10. (S)-3-Methyl-2-oxopentanoic acid <=> L-Isoleucine. Reaction R02199.

Shikimate pathway, phosphoenolpyruvate + erythrose-4P => chorismate (module M00022, complete in this genome)
1. Phosphoenolpyruvate + D-Erythrose 4-phosphate => 2-Dehydro-3-deoxy-D-arabino-heptonate 7-phosphate. Phosphoenolpyruvate + D-Erythrose 4-phosphate + H2O <=> 2-Dehydro-3-deoxy-D-arabino-heptonate 7-phosphate + Orthophosphate (R01826, EC 2.5.1.54). Catalysed by 3-deoxy-7-phosphoheptulonate synthase: aroG (F0T03_15225).
2. 2-Dehydro-3-deoxy-D-arabino-heptonate 7-phosphate => 3-Dehydroquinate. 2-Dehydro-3-deoxy-D-arabino-heptonate 7-phosphate <=> 3-Dehydroquinate + Orthophosphate (R03083, EC 4.2.3.4). Catalysed by 3-dehydroquinate synthase: aroB (F0T03_20690).
3. 3-Dehydroquinate => 3-Dehydroshikimate. 3-Dehydroquinate <=> 3-Dehydroshikimate + H2O (R03084, EC 4.2.1.10). Catalysed by 3-dehydroquinate dehydratase II: aroQ (F0T03_19665).
4. 3-Dehydroshikimate => Shikimate. Reaction R02413.
5. Shikimate => Shikimate 3-phosphate. ATP + Shikimate <=> ADP + Shikimate 3-phosphate (R02412, EC 2.7.1.71). Catalysed by shikimate kinase: aroL (F0T03_16525), aroK (F0T03_20695).
6. Shikimate 3-phosphate => 5-O-(1-Carboxyvinyl)-3-phosphoshikimate. Phosphoenolpyruvate + Shikimate 3-phosphate <=> Orthophosphate + 5-O-(1-Carboxyvinyl)-3-phosphoshikimate (R03460, EC 2.5.1.19). Catalysed by 3-phosphoshikimate 1-carboxyvinyltransferase: aroA (F0T03_08515).
7. 5-O-(1-Carboxyvinyl)-3-phosphoshikimate => Chorismate. 5-O-(1-Carboxyvinyl)-3-phosphoshikimate <=> Chorismate + Orthophosphate (R01714, EC 4.2.3.5). Catalysed by chorismate synthase: aroC (F0T03_07360).

Tryptophan biosynthesis, chorismate => tryptophan (module M00023, complete in this genome)
1. Chorismate => Anthranilate. Chorismate + Ammonia <=> Anthranilate + Pyruvate + H2O (R00985, EC 4.1.3.27). Catalysed by anthranilate synthase component II: F0T03_11285. Alternatively: Chorismate + L-Glutamine <=> Anthranilate + Pyruvate + L-Glutamate (R00986, EC 4.1.3.27). Catalysed by anthranilate synthase component II: F0T03_11285.
2. Anthranilate => N-(5-Phospho-D-ribosyl)anthranilate. N-(5-Phospho-D-ribosyl)anthranilate + Diphosphate <=> Anthranilate + 5-Phospho-alpha-D-ribose 1-diphosphate (R01073, EC 2.4.2.18). Catalysed by anthranilate phosphoribosyltransferase: trpD (F0T03_11290).
3. N-(5-Phospho-D-ribosyl)anthranilate <=> 1-(2-Carboxyphenylamino)-1-deoxy-D-ribulose 5-phosphate (R03509, EC 5.3.1.24). Catalysed by indole-3-glycerol phosphate synthase / phosphoribosylanthranilate isomerase: trpCF (F0T03_11295).
4. 1-(2-Carboxyphenylamino)-1-deoxy-D-ribulose 5-phosphate => Indoleglycerol phosphate. 1-(2-Carboxyphenylamino)-1-deoxy-D-ribulose 5-phosphate <=> Indoleglycerol phosphate + CO2 + H2O (R03508, EC 4.1.1.48). Catalysed by indole-3-glycerol phosphate synthase / phosphoribosylanthranilate isomerase: trpCF.
5. Indoleglycerol phosphate => L-Tryptophan. L-Serine + Indoleglycerol phosphate <=> L-Tryptophan + D-Glyceraldehyde 3-phosphate + H2O (R02722, EC 4.2.1.20). Catalysed by tryptophan synthase alpha chain: trpA (F0T03_11305); tryptophan synthase beta chain: trpB (F0T03_11300).

Histidine biosynthesis, PRPP => histidine (module M00026, complete in this genome)
1. 5-Phospho-alpha-D-ribose 1-diphosphate => 1-(5-Phospho-D-ribosyl)-ATP. 1-(5-Phospho-D-ribosyl)-ATP + Diphosphate <=> ATP + 5-Phospho-alpha-D-ribose 1-diphosphate (R01071, EC 2.4.2.17). Catalysed by ATP phosphoribosyltransferase: hisG (F0T03_14165).
2. 1-(5-Phospho-D-ribosyl)-ATP => Phosphoribosyl-AMP. Reaction R04035.
3. Phosphoribosyl-AMP => 5-(5-Phospho-D-ribosylaminoformimino)-1-(5-phosphoribosyl)-imidazole-4-carboxamide. Reaction R04037.
4. 5-(5-Phospho-D-ribosylaminoformimino)-1-(5-phosphoribosyl)-imidazole-4-carboxamide <=> N-(5'-Phospho-D-1'-ribulosylformimino)-5-amino-1-(5''-phospho-D-ribosyl)-4-imidazolecarboxamide (R04640, EC 5.3.1.16). Catalysed by phosphoribosylformimino-5-aminoimidazole carboxamide ribotide isomerase: hisA (F0T03_14190).
5. N-(5'-Phospho-D-1'-ribulosylformimino)-5-amino-1-(5''-phospho-D-ribosyl)-4-imidazolecarboxamide => D-erythro-1-(Imidazol-4-yl)glycerol 3-phosphate. N-(5'-Phospho-D-1'-ribulosylformimino)-5-amino-1-(5''-phospho-D-ribosyl)-4-imidazolecarboxamide + L-Glutamine <=> D-erythro-1-(Imidazol-4-yl)glycerol 3-phosphate + 1-(5'-Phosphoribosyl)-5-amino-4-imidazolecarboxamide + L-Glutamate (R04558, EC 4.3.2.10). Catalysed by imidazole glycerol-phosphate synthase subunit HisF: hisF (F0T03_14195); imidazole glycerol-phosphate synthase subunit HisH: hisH (F0T03_14185).
6. D-erythro-1-(Imidazol-4-yl)glycerol 3-phosphate => 3-(Imidazol-4-yl)-2-oxopropyl phosphate. D-erythro-1-(Imidazol-4-yl)glycerol 3-phosphate <=> 3-(Imidazol-4-yl)-2-oxopropyl phosphate + H2O (R03457, EC 4.2.1.19). Catalysed by imidazoleglycerol-phosphate dehydratase / histidinol-phosphatase: hisB (F0T03_14180).
7. 3-(Imidazol-4-yl)-2-oxopropyl phosphate => L-Histidinol phosphate. L-Histidinol phosphate + 2-Oxoglutarate <=> 3-(Imidazol-4-yl)-2-oxopropyl phosphate + L-Glutamate (R03243, EC 2.6.1.9). Catalysed by histidinol-phosphate aminotransferase: hisC (F0T03_14175).
8. L-Histidinol phosphate => L-Histidinol. L-Histidinol phosphate + H2O <=> L-Histidinol + Orthophosphate (R03013, EC 3.1.3.15). Catalysed by imidazoleglycerol-phosphate dehydratase / histidinol-phosphatase: hisB; histidinol-phosphatase (PHP family): F0T03_18970.
9. L-Histidinol => L-Histidinal. L-Histidinol + NAD+ <=> L-Histidinal + NADH + H+ (R03012, EC 1.1.1.23). Catalysed by histidinol dehydrogenase: hisD (F0T03_14170).
10. L-Histidinal => L-Histidine. L-Histidinal + H2O + NAD+ <=> L-Histidine + NADH + H+ (R01163, EC 1.1.1.23). Catalysed by histidinol dehydrogenase: hisD.

Glycolysis, core module involving three-carbon compounds (module M00002, complete in this genome)
1. Glycerone phosphate <=> D-Glyceraldehyde 3-phosphate. D-Glyceraldehyde 3-phosphate <=> Glycerone phosphate (R01015, EC 5.3.1.1). Catalysed by triosephosphate isomerase (TIM): tpiA (F0T03_00470).
2. D-Glyceraldehyde 3-phosphate <=> 3-Phospho-D-glyceroyl phosphate. D-Glyceraldehyde 3-phosphate + Orthophosphate + NAD+ <=> 3-Phospho-D-glyceroyl phosphate + NADH + H+ (R01061, EC 1.2.1.12). Catalysed by glyceraldehyde 3-phosphate dehydrogenase (phosphorylating): gapA (F0T03_11540).
3. 3-Phospho-D-glyceroyl phosphate <=> 3-Phospho-D-glycerate. ATP + 3-Phospho-D-glycerate <=> ADP + 3-Phospho-D-glyceroyl phosphate (R01512, EC 2.7.2.3). Catalysed by phosphoglycerate kinase: F0T03_17645.
4. 3-Phospho-D-glycerate <=> 2-Phospho-D-glycerate. 2-Phospho-D-glycerate <=> 3-Phospho-D-glycerate (R01518, EC 5.4.2.11, 5.4.2.12). Catalysed by 2,3-bisphosphoglycerate-dependent phosphoglycerate mutase: gpmA (F0T03_15220); 2,3-bisphosphoglycerate-independent phosphoglycerate mutase: gpmM (F0T03_00395); 2,3-bisphosphoglycerate-dependent phosphoglycerate mutase: gpmB (F0T03_03565).
5. 2-Phospho-D-glycerate <=> Phosphoenolpyruvate. 2-Phospho-D-glycerate <=> Phosphoenolpyruvate + H2O (R00658, EC 4.2.1.11). Catalysed by enolase 1/2/3: F0T03_04315.
6. Phosphoenolpyruvate => Pyruvate. ATP + Pyruvate <=> ADP + Phosphoenolpyruvate (R00200, EC 2.7.1.40). Catalysed by pyruvate kinase: pykF (F0T03_10220), pyk (F0T03_11735).

Ornithine biosynthesis, glutamate => ornithine (module M00028, complete in this genome)
1. L-Glutamate => N-Acetyl-L-glutamate. Reaction R00259.
2. N-Acetyl-L-glutamate => N-Acetyl-L-glutamate 5-phosphate. ATP + N-Acetyl-L-glutamate <=> ADP + N-Acetyl-L-glutamate 5-phosphate (R02649, EC 2.7.2.8). Catalysed by acetylglutamate kinase: argB (F0T03_00605).
3. N-Acetyl-L-glutamate 5-phosphate => N-Acetyl-L-glutamate 5-semialdehyde. N-Acetyl-L-glutamate 5-semialdehyde + Orthophosphate + NADP+ <=> N-Acetyl-L-glutamate 5-phosphate + NADPH + H+ (R03443, EC 1.2.1.38). Catalysed by N-acetyl-gamma-glutamyl-phosphate reductase: argC (F0T03_00600).
4. N-Acetyl-L-glutamate 5-semialdehyde => N-Acetylornithine. N-Acetylornithine + 2-Oxoglutarate <=> N-Acetyl-L-glutamate 5-semialdehyde + L-Glutamate (R02283, EC 2.6.1.11). Catalysed by acetylornithine/N-succinyldiaminopimelate aminotransferase: F0T03_20595.
5. N-Acetylornithine => L-Ornithine. N-Acetylornithine + H2O <=> Acetate + L-Ornithine (R00669, EC 3.5.1.16). Catalysed by acetylornithine deacetylase: argE (F0T03_00595).

Phenylalanine biosynthesis, chorismate => phenylpyruvate => phenylalanine (module M00024, complete in this genome)
1. Chorismate <=> Prephenate (R01715, EC 5.4.99.5). Catalysed by chorismate mutase / prephenate dehydratase: pheA (F0T03_05020); chorismate mutase / prephenate dehydrogenase: tyrA (F0T03_05015).
2. Prephenate => Phenylpyruvate. Prephenate <=> Phenylpyruvate + H2O + CO2 (R01373, EC 4.2.1.51). Catalysed by chorismate mutase / prephenate dehydratase: pheA.
3. Phenylpyruvate => L-Phenylalanine. L-Phenylalanine + 2-Oxoglutarate <=> Phenylpyruvate + L-Glutamate (R00694, EC 2.6.1.9). Catalysed by histidinol-phosphate aminotransferase: hisC.

Tyrosine biosynthesis, chorismate => HPP => tyrosine (module M00025, complete in this genome)
1. Chorismate => Prephenate. Reaction R01715 (pheA, tyrA), as in step 1 of module M00024.
2. Prephenate => 3-(4-Hydroxyphenyl)pyruvate. Prephenate + NAD+ <=> 3-(4-Hydroxyphenyl)pyruvate + CO2 + NADH + H+ (R01728, EC 1.3.1.12). Catalysed by chorismate mutase / prephenate dehydrogenase: tyrA.
3. 3-(4-Hydroxyphenyl)pyruvate => L-Tyrosine. L-Tyrosine + 2-Oxoglutarate <=> 3-(4-Hydroxyphenyl)pyruvate + L-Glutamate (R00734, EC 2.6.1.9). Catalysed by histidinol-phosphate aminotransferase: hisC.

Citrate cycle, first carbon oxidation, oxaloacetate => 2-oxoglutarate (module M00010, complete in this genome)
1. Oxaloacetate + Acetyl-CoA => Citrate. Citrate + CoA <=> Acetyl-CoA + H2O + Oxaloacetate (R00351, EC 2.3.3.1). Catalysed by citrate synthase: F0T03_15370.
2. Citrate => Isocitrate. Citrate <=> cis-Aconitate + H2O (R01325, EC 4.2.1.3). Catalysed by aconitate hydratase: acnA (F0T03_11180); aconitate hydratase 2 / 2-methylisocitrate dehydratase: acnB (F0T03_04115). Then: Isocitrate <=> cis-Aconitate + H2O (R01900, EC 4.2.1.3). Catalysed by aconitate hydratase: acnA; aconitate hydratase 2 / 2-methylisocitrate dehydratase: acnB. Alternatively: Citrate <=> Isocitrate (R01324, EC 4.2.1.3). Catalysed by aconitate hydratase: acnA; aconitate hydratase 2 / 2-methylisocitrate dehydratase: acnB.
3. Isocitrate => 2-Oxoglutarate. Isocitrate + NADP+ <=> Oxalosuccinate + NADPH + H+ (R01899, EC 1.1.1.42). Catalysed by isocitrate dehydrogenase: F0T03_09200. Then: Oxalosuccinate <=> 2-Oxoglutarate + CO2 (R00268, EC 1.1.1.42). Catalysed by isocitrate dehydrogenase: F0T03_09200. Alternatively: Isocitrate + NADP+ <=> 2-Oxoglutarate + CO2 + NADPH + H+ (R00267, EC 1.1.1.42). Catalysed by isocitrate dehydrogenase: F0T03_09200.

Arginine biosynthesis, ornithine => arginine (module M00844, complete in this genome)
1. Carbamoyl phosphate + L-Ornithine => L-Citrulline. Carbamoyl phosphate + L-Ornithine <=> Orthophosphate + L-Citrulline (R01398, EC 2.1.3.3). Catalysed by ornithine carbamoyltransferase: argF (F0T03_03005).
2. L-Citrulline + L-Aspartate => N-(L-Arginino)succinate. ATP + L-Citrulline + L-Aspartate <=> AMP + Diphosphate + N-(L-Arginino)succinate (R01954, EC 6.3.4.5). Catalysed by argininosuccinate synthase: argG (F0T03_13850).
3. N-(L-Arginino)succinate => L-Arginine + Fumarate. N-(L-Arginino)succinate <=> Fumarate + L-Arginine (R01086, EC 4.3.2.1). Catalysed by argininosuccinate lyase: argH (F0T03_00610).

Cysteine biosynthesis, serine => cysteine (module M00021, complete in this genome)
1. L-Serine => O-Acetyl-L-serine. L-Serine + Acetyl-CoA <=> O-Acetyl-L-serine + CoA (R00586, EC 2.3.1.30). Catalysed by serine O-acetyltransferase: cysE (F0T03_00420).
2. O-Acetyl-L-serine + Hydrogen sulfide => L-Cysteine. O-Acetyl-L-serine + Hydrogen sulfide <=> L-Cysteine + Acetate (R00897, EC 2.5.1.47). Catalysed by cysteine synthase: F0T03_16235.

Proline biosynthesis, glutamate => proline (module M00015, complete in this genome)
1. L-Glutamate => L-Glutamyl 5-phosphate. ATP + L-Glutamate <=> ADP + L-Glutamyl 5-phosphate (R00239, EC 2.7.2.11). Catalysed by glutamate 5-kinase: proB (F0T03_16610).
2. L-Glutamyl 5-phosphate => L-Glutamate 5-semialdehyde. L-Glutamate 5-semialdehyde + Orthophosphate + NADP+ <=> L-Glutamyl 5-phosphate + NADPH + H+ (R03313, EC 1.2.1.41). Catalysed by glutamate-5-semialdehyde dehydrogenase: proA (F0T03_16605).
3. L-Glutamate 5-semialdehyde => (S)-1-Pyrroline-5-carboxylate. L-Glutamate 5-semialdehyde <=> (S)-1-Pyrroline-5-carboxylate + H2O (R03314). Non-enzymatic.
4. (S)-1-Pyrroline-5-carboxylate => L-Proline. Reaction R01251.

Isoleucine biosynthesis, pyruvate => 2-oxobutanoate (module M00535, partly present)
1. Pyruvate => (R)-2-Methylmalate. Reaction R07399.
2. (R)-2-Methylmalate => 2-Methylmaleate. (R)-2-Methylmalate <=> 2-Methylmaleate + H2O (R03896, EC 4.2.1.35). Catalysed by 3-isopropylmalate/(R)-2-methylmalate dehydratase large subunit: leuC (F0T03_03855); 3-isopropylmalate/(R)-2-methylmalate dehydratase small subunit: leuD (F0T03_03850).
3. 2-Methylmaleate => D-erythro-3-Methylmalate. 2-Methylmaleate + H2O <=> D-erythro-3-Methylmalate (R03898, EC 4.2.1.35). Catalysed by 3-isopropylmalate/(R)-2-methylmalate dehydratase large subunit: leuC; 3-isopropylmalate/(R)-2-methylmalate dehydratase small subunit: leuD.
4. D-erythro-3-Methylmalate => 2-Oxobutanoate. 2-Oxobutanoate + CO2 + NADH + H+ <=> D-erythro-3-Methylmalate + NAD+ (R00994, EC 1.1.1.85). Catalysed by 3-isopropylmalate dehydrogenase: leuB (F0T03_03860).

Cysteine biosynthesis, methionine => cysteine (module M00609, partly present)
1. L-Methionine => S-Adenosyl-L-methionine. Orthophosphate + Diphosphate + S-Adenosyl-L-methionine <=> ATP + L-Methionine + H2O (R00177, EC 2.5.1.6). Catalysed by S-adenosylmethionine synthetase: metK (F0T03_17680).
2. S-Adenosyl-L-methionine => S-Adenosyl-L-homocysteine. Reaction R10404.
3. S-Adenosyl-L-homocysteine => S-Ribosyl-L-homocysteine. S-Adenosyl-L-homocysteine + H2O <=> S-Ribosyl-L-homocysteine + Adenine (R00194, EC 3.2.2.9). Catalysed by adenosylhomocysteine nucleosidase: mtnN (F0T03_04275).
4. S-Ribosyl-L-homocysteine => L-Homocysteine. S-Ribosyl-L-homocysteine <=> (S)-4,5-Dihydroxypentane-2,3-dione + L-Homocysteine (R01291, EC 4.4.1.21). Catalysed by S-ribosylhomocysteine lyase: luxS (F0T03_04955).
5. L-Homocysteine => L-Cystathionine. Reaction R10305.
6. L-Cystathionine => L-Cysteine. Reaction R01001.

Serine biosynthesis, glycerate-3P => serine (module M00020, partly present)
1. 3-Phospho-D-glycerate <=> 3-Phosphonooxypyruvate. 3-Phospho-D-glycerate + NAD+ <=> 3-Phosphonooxypyruvate + NADH + H+ (R01513, EC 1.1.1.95). Catalysed by D-3-phosphoglycerate dehydrogenase / 2-oxoglutarate reductase: serA (F0T03_17605).
2. 3-Phosphonooxypyruvate <=> O-Phospho-L-serine. O-Phospho-L-serine + 2-Oxoglutarate <=> 3-Phosphonooxypyruvate + L-Glutamate (R04173, EC 2.6.1.52). Catalysed by phosphoserine aminotransferase: serC (F0T03_08510).
3. O-Phospho-L-serine => L-Serine. Reaction R00582.

Formaldehyde assimilation, ribulose monophosphate pathway (module M00345, partly present)
1. D-Ribulose 5-phosphate + Formaldehyde <=> D-arabino-Hex-3-ulose 6-phosphate. Reaction R05338.
2. D-arabino-Hex-3-ulose 6-phosphate <=> D-Fructose 6-phosphate. Reaction R05339.
3. D-Fructose 6-phosphate <=> D-Fructose 1,6-bisphosphate. ATP + D-Fructose 6-phosphate <=> ADP + D-Fructose 1,6-bisphosphate (R00756, EC 2.7.1.11). Catalysed by 6-phosphofructokinase 1: pfkA (F0T03_00455).
4. D-Fructose 1,6-bisphosphate <=> D-Glyceraldehyde 3-phosphate. D-Fructose 1,6-bisphosphate <=> Glycerone phosphate + D-Glyceraldehyde 3-phosphate (R01068, EC 4.1.2.13). Catalysed by fructose-bisphosphate aldolase, class II: fbaA (F0T03_17640).

Further reactions
- N-Acetyl-L-citrulline => L-Citrulline. N-Acetyl-L-citrulline + H2O <=> Acetate + L-Citrulline (R09107, EC 3.5.1.16). Catalysed by acetylornithine deacetylase: argE.
- D-Erythrose 4-phosphate + D-Fructose 6-phosphate <=> Sedoheptulose 7-phosphate + D-Glyceraldehyde 3-phosphate. Sedoheptulose 7-phosphate + D-Glyceraldehyde 3-phosphate <=> D-Erythrose 4-phosphate + D-Fructose 6-phosphate (R08575, EC 2.2.1.2). Catalysed by transaldolase: tal (F0T03_03615).
- D-Ribulose 5-phosphate <=> D-Ribose 5-phosphate. D-Ribose 5-phosphate <=> D-Ribulose 5-phosphate (R01056, EC 5.3.1.6). Catalysed by ribose 5-phosphate isomerase A: rpiA (F0T03_17610).
- O-Phospho-L-homoserine => L-Threonine. O-Phospho-L-homoserine + H2O <=> L-Threonine + Orthophosphate (R01466, EC 4.2.3.1). Catalysed by threonine synthase: thrC (F0T03_03600).
- L-Arogenate => L-Phenylalanine. L-Arogenate <=> L-Phenylalanine + H2O + CO2 (R00691, EC 4.2.1.51). Catalysed by chorismate mutase / prephenate dehydratase: pheA.
- D-Ribose 5-phosphate => 5-Phospho-alpha-D-ribose 1-diphosphate. ATP + D-Ribose 5-phosphate <=> AMP + 5-Phospho-alpha-D-ribose 1-diphosphate (R01049, EC 2.7.6.1). Catalysed by ribose-phosphate pyrophosphokinase: F0T03_11955.
- 3-Methyl-2-oxobutanoic acid => alpha-Isopropylmalate. alpha-Isopropylmalate + CoA <=> Acetyl-CoA + 3-Methyl-2-oxobutanoic acid + H2O (R01213, EC 2.3.3.13). Catalysed by 2-isopropylmalate synthase: leuA (F0T03_03865).
- alpha-Isopropylmalate => (2R,3S)-3-Isopropylmalate. (2R,3S)-3-Isopropylmalate <=> alpha-Isopropylmalate (R10170, EC 4.2.1.33). Catalysed by 3-isopropylmalate/(R)-2-methylmalate dehydratase large subunit: leuC; 3-isopropylmalate/(R)-2-methylmalate dehydratase small subunit: leuD.
- (2R,3S)-3-Isopropylmalate => 4-Methyl-2-oxopentanoate. (2R,3S)-3-Isopropylmalate + NAD+ <=> 4-Methyl-2-oxopentanoate + CO2 + NADH + H+ (R10052, EC 1.1.1.85). Catalysed by 3-isopropylmalate dehydrogenase: leuB.
- L-Aspartate => L-Asparagine. ATP + L-Aspartate + Ammonia <=> AMP + Diphosphate + L-Asparagine (R00483, EC 6.3.1.1). Catalysed by aspartate--ammonia ligase: F0T03_00020.
- L-Aspartate => L-Asparagine. ATP + L-Aspartate + L-Glutamine + H2O <=> AMP + Diphosphate + L-Asparagine + L-Glutamate (R00578, EC 6.3.5.4). Catalysed by asparagine synthase (glutamine-hydrolysing): F0T03_15550.
- L-Glutamate => L-Glutamine. ATP + L-Glutamate + Ammonia <=> ADP + Orthophosphate + L-Glutamine (R00253, EC 6.3.1.2). Catalysed by glutamine synthetase: F0T03_00170.
- L-Glutamine => L-Glutamate. 2 L-Glutamate + NADP+ <=> L-Glutamine + 2-Oxoglutarate + NADPH + H+ (R00114, EC 1.4.1.13). Catalysed by glutamate synthase (NADPH) large chain: gltB (F0T03_19295).
- L-Threonine <=> Glycine. L-Threonine <=> Glycine + Acetaldehyde (R00751, EC 4.1.2.48). Catalysed by threonine aldolase: ltaE (F0T03_08355).
- Glycine <=> L-Serine. 5,10-Methylenetetrahydrofolate + Glycine + H2O <=> Tetrahydrofolate + L-Serine (R00945, EC 2.1.2.1). Catalysed by glycine hydroxymethyltransferase: F0T03_05705.
- O-Phospho-L-serine => L-Cysteine. O-Phospho-L-serine + Hydrogen sulfide <=> L-Cysteine + Orthophosphate (R07274, EC 2.5.1.47). Catalysed by cysteine synthase: F0T03_16235.
- O-Acetyl-L-serine => S-Sulfo-L-cysteine. O-Acetyl-L-serine + Thiosulfate <=> S-Sulfo-L-cysteine + Acetate (R03132, EC 2.5.1.144). Catalysed by S-sulfo-L-cysteine synthase (O-acetyl-L-serine-dependent): cysM (F0T03_06405).
- L-Histidinol => L-Histidine. L-Histidinol + 2 NAD+ + H2O <=> L-Histidine + 2 NADH + 2 H+ (R01158, EC 1.1.1.23). Catalysed by histidinol dehydrogenase: hisD.

Modules complete in this genome
- Valine/isoleucine biosynthesis, pyruvate => valine / 2-oxobutanoate => isoleucine (M00019)
- Cysteine biosynthesis, serine => cysteine (M00021)
- Shikimate pathway, phosphoenolpyruvate + erythrose-4P => chorismate (M00022)
- Tryptophan biosynthesis, chorismate => tryptophan (M00023)
- Phenylalanine biosynthesis, chorismate => phenylpyruvate => phenylalanine (M00024)
- Tyrosine biosynthesis, chorismate => HPP => tyrosine (M00025)
- Histidine biosynthesis, PRPP => histidine (M00026)
- Ornithine biosynthesis, glutamate => ornithine (M00028)
- Citrate cycle, first carbon oxidation, oxaloacetate => 2-oxoglutarate (M00010)
- Glycolysis, core module involving three-carbon compounds (M00002)
- PRPP biosynthesis, ribose-5P => PRPP (M00005)
- Pentose phosphate pathway, non-oxidative phase, fructose-6P => ribose-5P (M00007)
- Proline biosynthesis, glutamate => proline (M00015)
- Lysine biosynthesis, succinyl-DAP pathway, aspartate => lysine (M00016)
- Methionine biosynthesis, aspartate => homoserine => methionine (M00017)
- Threonine biosynthesis, aspartate => homoserine => threonine (M00018)
- Isoleucine biosynthesis, threonine => 2-oxobutanoate => isoleucine (M00570)
- Leucine biosynthesis, 2-oxoisovalerate => 2-oxoisocaproate (M00432)
- Arginine biosynthesis, ornithine => arginine (M00844)
